Amino Acid Metabolism in an organism or community that the file does not name
Subsystem of NT5068 (franciscozorrilla/melanie_screen_GEMs), a genome-scale metabolic model of an organism or community that the file does not name. It holds 9 reactions and 7 genes.
The model file names no subsystems; reactions are grouped by the subsystem or pathway that their identifiers have in BiGG, VMH, KEGG or MetaCyc, so a group may be only a fragment of its pathway.

1. Citramalate synthase (CITMS)
   Acetyl-CoA + H2O + Pyruvate => Coenzyme A + H+ + Citramalate  (cytosol)
   Genes: NZ_CP019962_1_4000

2. Citramalate dehydratase (CITCIa)
   Citramalate <=> H2O + Citraconate  (cytosol)

3. 3-methylmalate hydratase (CITCIb), EC 4.2.1.35
   H2O + Citraconate <=> D-erythro-3-Methylmalate  (cytosol)

4. 3-methylmalate dehydrogenase (3MMD), EC 1.1.1
   Nicotinamide adenine dinucleotide + D-erythro-3-Methylmalate => H+ + Nicotinamide adenine dinucleotide - reduced + 2-methyl-3-oxosuccinate  (cytosol)

5. 2-methyl-3-oxosuccinate decarboxylation (MOSDC), EC 4.1.1.3
   H+ + 2-methyl-3-oxosuccinate => 2-Oxobutanoate + CO2  (cytosol)
   Genes: none (spontaneous)

6. Phenylacetate-CoA ligase (hydroxyphenylacetate) (PACCOAL2), EC 6.2.1.-
   ATP + Coenzyme A + 4-Hydroxyphenylacetate => AMP + Diphosphate + 4 Hydroxyphenylacetyl CoA C29H42N7O18P3S  (cytosol)
   Genes: NZ_CP019962_1_3673 or NZ_CP019962_1_470

7. Phenylacetate-CoA ligase (indoleacetate) (PACCOAL3)
   ATP + Coenzyme A + Indole 3 acetate => AMP + Diphosphate + S-2-(indol-3-yl)acetyl-CoA  (cytosol)
   Genes: NZ_CP019962_1_3673 or NZ_CP019962_1_470

8. Pyridoxal-5-phosphate synthase (PLPS)
   Glyceraldehyde 3-phosphate + L-Glutamine + Alpha-D-Ribose 5-phosphate => L-Glutamate + H+ + 3 H2O + Phosphate + Pyridoxal 5'-phosphate  (cytosol)
   Genes: NZ_CP019962_1_620 and NZ_CP019962_1_621

9. Ornithine transacetylase (ORNTAC), EC 2.3.1.35
   N2-Acetyl-L-ornithine + L-Glutamate <=> N-Acetyl-L-glutamate + Ornithine  (cytosol)
   Genes: NZ_CP019962_1_2066 or NZ_CP019962_1_3484